One subsystem of The Consensus Genome-Scale Metabolic Model of Yeast (hongzhonglu/digital_cell_course), a genome-scale metabolic model of Saccharomyces cerevisiae S288C: 12 reactions and 8 genes.

1. thiamin diphosphatase, EC 3.1.3.2
   2 H2O + TDP → H+ + 2 phosphate + thiamine  (extracellular)
   Genes: PHO3 [YBR092C]
   MetaNetX MNXR138860
   Note: MetaNetX ID curated (PR #220)

2. thiamin phosphatase, EC 3.1.3.2
   H2O + TMP → phosphate + thiamine  (extracellular)
   Genes: PHO3 [YBR092C]
   KEGG R02135; MetaNetX MNXR104823

3. 4-amino-5-hydroxymethyl-2-methylpyrimidine synthetase
   5'-phosphoribosyl-5-aminoimidazole → 4-amino-5-hydroxymethyl-2-methylpyrimidine + glycolaldehyde + H+ + phosphate  (cytoplasm)
   Genes: THI5 [YFL058W]
   MetaNetX MNXR95632
   Note: model.S(601,2491) curated (PR #222)

4. hydroxymethylpyrimidine kinase (ATP), EC 2.7.1.49, 2.7.4.7
   4-amino-5-hydroxymethyl-2-methylpyrimidine + ATP → 4-amino-2-methyl-5-phosphomethylpyrimidine + ADP + H+  (cytoplasm)
   Genes: THI20 [YOL055C] or THI21 [YPL258C] or THI22 [YPR121W]
   KEGG R03471; MetaNetX MNXR100664

5. phosphomethylpyrimidine kinase, EC 2.7.1.49, 2.7.4.7
   4-amino-2-methyl-5-phosphomethylpyrimidine + ATP → 4-amino-2-methyl-5-diphosphomethylpyrimidine + ADP  (cytoplasm)
   Genes: THI20 [YOL055C] or THI21 [YPL258C] or THI22 [YPR121W]
   Evidence: PMID 10383756
   KEGG R04509; MetaNetX MNXR103045

6. thiamine-phosphate diphosphorylase, EC 2.5.1.3, 2.7.1.50
   4-amino-2-methyl-5-diphosphomethylpyrimidine + 4-methyl-5-(2-phosphonooxyethyl)thiazole + H+ → diphosphate + TMP  (cytoplasm)
   Genes: THI6 [YPL214C]
   KEGG R03223; MetaNetX MNXR104908

7. thiamine-phosphate kinase
   ATP + TMP → ADP + TDP  (cytoplasm)
   KEGG R00617; MetaNetX MNXR104907

8. thiaminase
   H2O + thiamine → 4-amino-5-hydroxymethyl-2-methylpyrimidine + 5-(2-hydroxyethyl)-4-methylthiazole + H+  (cytoplasm)
   KEGG R02133; MetaNetX MNXR104901

9. thiazole phosphate synthesis (ribose 5-phosphate)
   H+ + L-cysteine + L-glycine + O-acetyl-L-homoserine + ribose-5-phosphate → 4-methyl-5-(2-phosphonooxyethyl)thiazole + acetate + ammonium + CO2 + gamma-aminobutyrate + 3 H2O + pyruvate  (cytoplasm)
   MetaNetX MNXR104860

10. thiazole phosphate synthesis (xylulose 5-phosphate)
   D-xylulose 5-phosphate + H+ + L-cysteine + L-glycine + O-acetyl-L-homoserine → 4-methyl-5-(2-phosphonooxyethyl)thiazole + acetate + ammonium + CO2 + gamma-aminobutyrate + 3 H2O + pyruvate  (cytoplasm)
   MetaNetX MNXR104859

11. L-cysteine:sulfur-acceptor sulfurtransferase, EC 2.8.1.7
   (sulfur carrier)-H + L-cysteine ⇌ L-alanine + (sulfur carrier)-SH  (mitochondrion)
   Genes: NFS1 [YCL017C]
   KEGG R11528; MetaNetX MNXR114822
   Note: added after new annotation (PR #142)

12. farnesyl diphosphatase, EC 3.1.7.6
   farnesyl diphosphate + H2O → diphosphate + farnesol  (cytoplasm)
   Genes: PHO8 [YDR481C]
   Note: New rxns from databases curation (PR #304)

Subsystem: Thiamine metabolism